One subsystem of Rectum.out.p_ctg.gfa.seq.fa.len.linear.fa.bin.721 (ParkinsonLab/ChickenGIT_modeling), a genome-scale metabolic model of an organism or community that the file does not name: 5 reactions and 2 genes.

1. alpha-D-Glucose 1-phosphate 1,6-phosphomutase, EC 5.4.2.2, 2.7.5.1
   Glucose-1-phosphate <=> D-glucose-6-phosphate  (cytosol)
   Genes: sequence_2_358451_359968

2. D-Ribose 1,5-phosphomutase, EC 5.4.2.7, 2.7.5.6
   Ribose 1-phosphate <=> ribose-5-phosphate  (cytosol)
   Genes: sequence_2_1164710_1163559 or sequence_2_358451_359968

3. alpha-D-Hexose 1-phosphate 1,6-phosphomutase, EC 5.4.2.2, 2.7.5.1
   alpha-D-Hexose 1-phosphate <=> alpha-D-Hexose 6-phosphate  (cytosol)
   Genes: sequence_2_358451_359968

4. alpha-D-glucose 1,6-phosphomutase, EC 5.4.2.2, 2.7.5.1
   Glucose-1-phosphate <=> beta-D-Glucose 6-phosphate  (cytosol)
   Genes: sequence_2_358451_359968

5. D-Ribose 1,5-phosphomutase, EC 5.4.2.7, 2.7.5.6
   Ribose 1-phosphate <=> alpha-D-Ribose 5-phosphate  (cytosol)
   Genes: sequence_2_1164710_1163559 or sequence_2_358451_359968

Subsystem: GDP-glucose biosynthesis